AGORA2 Aerococcus viridans ATCC 11563: Fructose and mannose metabolism
Organism: Aerococcus viridans ATCC 11563
8 reactions and 9 genes.

- ATP + L-fucose => ADP + L-Fucose 1-phosphate + H+ in the cytosol. Fucokinase (EC 2.7.1.52), encoded by g.2789.peg.1554.
- D-Mannitol 1-phosphate + NAD+ <=> D-Fructose 6-phosphate + H+ + NADH in the cytosol. mannitol-1-phosphate 5-dehydrogenase (EC 1.1.1.17), encoded by g.2789.peg.1383 or g.2789.peg.1383.
- D-Mannose 6-phosphate <=> D-Fructose 6-phosphate in the cytosol. Mannose-6-Phosphate Isomerase (EC 5.3.1.8), encoded by g.2789.peg.544.
- D-Fructose 6-phosphate + UTP => D-Fructose 1,6-bisphosphate + H+ + UDP in the cytosol. UTP:D-Fructose-6-Phosphate 1-Phosphotransferase, encoded by g.2789.peg.461 or g.2789.peg.710.
- D-glucose <=> D-Fructose in the cytosol. xylose isomerase (EC 5.3.1.5), encoded by g.2789.peg.638.
- ATP + D-Fructose => ADP + D-Fructose 6-phosphate + H+ in the cytosol. Hexokinase (D-Fructose:ATP) (EC 2.7.1.1, 2.7.1.4), encoded by g.2789.peg.1112.
- ATP + D-Fructose => ADP + D-Fructose 1-phosphate + H+ in the cytosol. Ketohexokinase (EC 2.7.1.3), encoded by g.2789.peg.1701.
- D-Fructose 1-phosphate <=> Dihydroxyacetone phosphate + D-Glyceraldehyde in the cytosol. D-Fructose 1-Phosphate D-Glyceraldehyde-3-Phosphate-Lyase (EC 4.1.2.13), encoded by g.2789.peg.1063.